One subsystem of Pseudomonas_mandelii (AuReMe/HoloInteract), a genome-scale metabolic model of Pseudomonas mandelii: 6 reactions and 8 genes.

reaction | equation | compartment | EC | gene rule | PMID
phosphopyruvate hydratase | 2-phospho-D-glycerate <=> phosphoenolpyruvate + H2O | cytosol | - | K3369_RS06945 | -
pyruvate kinase | H+ + phosphoenolpyruvate + ADP => pyruvate + ATP | cytosol | - | (K3369_RS22980) or (K3369_RS24750) | -
2,3-bisphosphoglycerate-independent phosphoglycerate mutase | 2-phospho-D-glycerate <=> 3-phospho-D-glycerate | cytosol | - | K3369_RS02630 | -
glucose 1-dehydrogenase | D-glucopyranose + NADP+ => D-glucono-1,5-lactone + NADPH + H+ | cytosol | - | (K3369_RS18415) or (K3369_RS11685) or (K3369_RS10290) | -
D-Glucono-1,5-lactone lactonohydrolase | D-glucono-1,5-lactone + H2O => H+ + D-gluconate | cytosol | - | - | -
bifunctional 4-hydroxy-2-oxoglutarate aldolase/2-dehydro-3-deoxy-phosphogluconate aldolase | 2-dehydro-3-deoxy-D-gluconate 6-phosphate => D-glyceraldehyde 3-phosphate + pyruvate | cytosol | - | K3369_RS24310 | -

Subsystem: Entner-Doudoroff pathway III (semi-phosphorylative)